Reactions with no subsystem in Mus musculus (part 5 of 6)
Subsystem of Mus musculus (SchroederLabWSU/ecMMU1868-TPS), a genome-scale metabolic model of Mus musculus. It holds 2029 reactions and 1849 genes.

1516. usage_prot_Q8C9C2
   prot_pool -> prot_Q8C9C2  (cytoplasm)
   Genes: Minpp1

1517. usage_prot_Q8C9G0
   prot_pool -> prot_Q8C9G0  (cytoplasm)
   Genes: Pde6a

1518. usage_prot_Q8CAA7
   prot_pool -> prot_Q8CAA7  (cytoplasm)
   Genes: Pgm2l1

1519. usage_prot_Q8CAY6
   prot_pool -> prot_Q8CAY6  (cytoplasm)
   Genes: Acat2

1520. usage_prot_Q8CE08
   prot_pool -> prot_Q8CE08  (cytoplasm)
   Genes: Acp3

1521. usage_prot_Q8CEE7
   prot_pool -> prot_Q8CEE7  (cytoplasm)
   Genes: Rdh13

1522. usage_prot_Q8CFE6
   prot_pool -> prot_Q8CFE6  (cytoplasm)
   Genes: Slc38a2

1523. usage_prot_Q8CFT2
   prot_pool -> prot_Q8CFT2  (cytoplasm)
   Genes: Setd1b

1524. usage_prot_Q8CFV9
   prot_pool -> prot_Q8CFV9  (cytoplasm)
   Genes: Rfk

1525. usage_prot_Q8CG76
   prot_pool -> prot_Q8CG76  (cytoplasm)
   Genes: Akr7a5

1526. usage_prot_Q8CGD9
   prot_pool -> prot_Q8CGD9  (cytoplasm)
   Genes: Atp1a3

1527. usage_prot_Q8CGV2
   prot_pool -> prot_Q8CGV2  (cytoplasm)
   Genes: Tph2

1528. usage_prot_Q8CGV4
   prot_pool -> prot_Q8CGV4  (cytoplasm)
   Genes: Rdh1

1529. usage_prot_Q8CH36
   prot_pool -> prot_Q8CH36  (cytoplasm)
   Genes: Slc36a4

1530. usage_prot_Q8CIA5
   prot_pool -> prot_Q8CIA5  (cytoplasm)
   Genes: Slc35b4

1531. usage_prot_Q8CIF2
   prot_pool -> prot_Q8CIF2  (cytoplasm)
   Genes: Aldh1l1

1532. usage_prot_Q8CIH5
   prot_pool -> prot_Q8CIH5  (cytoplasm)
   Genes: Plcg2

1533. usage_prot_Q8CIX8
   prot_pool -> prot_Q8CIX8  (cytoplasm)
   Genes: Lgsn

1534. usage_prot_Q8CJ23
   prot_pool -> prot_Q8CJ23  (cytoplasm)
   Genes: Slc25a14

1535. usage_prot_Q8JZL3
   prot_pool -> prot_Q8JZL3  (cytoplasm)
   Genes: Thtpa

1536. usage_prot_Q8JZR6
   prot_pool -> prot_Q8JZR6  (cytoplasm)
   Genes: Slc4a8

1537. usage_prot_Q8JZR7
   prot_pool -> prot_Q8JZR7  (cytoplasm)
   Genes: Slc17a7

1538. usage_prot_Q8JZS7
   prot_pool -> prot_Q8JZS7  (cytoplasm)
   Genes: Hmgcll1

1539. usage_prot_Q8JZX7
   prot_pool -> prot_Q8JZX7  (cytoplasm)
   Genes: Sult1e1

1540. usage_prot_Q8JZZ1
   prot_pool -> prot_Q8JZZ1  (cytoplasm)
   Genes: Gulo

1541. usage_prot_Q8K009
   prot_pool -> prot_Q8K009  (cytoplasm)
   Genes: Aldh1l2

1542. usage_prot_Q8K023
   prot_pool -> prot_Q8K023  (cytoplasm)
   Genes: Akr1c18

1543. usage_prot_Q8K078
   prot_pool -> prot_Q8K078  (cytoplasm)
   Genes: Slco4a1

1544. usage_prot_Q8K0C4
   prot_pool -> prot_Q8K0C4  (cytoplasm)
   Genes: Cyp51

1545. usage_prot_Q8K0H1
   prot_pool -> prot_Q8K0H1  (cytoplasm)
   Genes: Slc47a1

1546. usage_prot_Q8K169
   prot_pool -> prot_Q8K169  (cytoplasm)
   Genes: Ugt2b5

1547. usage_prot_Q8K183
   prot_pool -> prot_Q8K183  (cytoplasm)
   Genes: Pdxk

1548. usage_prot_Q8K274
   prot_pool -> prot_Q8K274  (cytoplasm)
   Genes: Fn3krp

1549. usage_prot_Q8K2C9
   prot_pool -> prot_Q8K2C9  (cytoplasm)
   Genes: Hacd3

1550. usage_prot_Q8K2J0
   prot_pool -> prot_Q8K2J0  (cytoplasm)
   Genes: Plcd3

1551. usage_prot_Q8K2P7
   prot_pool -> prot_Q8K2P7  (cytoplasm)
   Genes: Slc38a1

1552. usage_prot_Q8K358
   prot_pool -> prot_Q8K358  (cytoplasm)
   Genes: Pigu

1553. usage_prot_Q8K395
   prot_pool -> prot_Q8K395  (cytoplasm)
   Genes: Thnsl1

1554. usage_prot_Q8K3F7
   prot_pool -> prot_Q8K3F7  (cytoplasm)
   Genes: Tdh

1555. usage_prot_Q8K3J7
   prot_pool -> prot_Q8K3J7  (cytoplasm)
   Genes: Aacs

1556. usage_prot_Q8K3P0
   prot_pool -> prot_Q8K3P0  (cytoplasm)
   Genes: Sdr9c7

1557. usage_prot_Q8K3R3
   prot_pool -> prot_Q8K3R3  (cytoplasm)
   Genes: Plcd4

1558. usage_prot_Q8K440
   prot_pool -> prot_Q8K440  (cytoplasm)
   Genes: Abca8b

1559. usage_prot_Q8K4D3
   prot_pool -> prot_Q8K4D3  (cytoplasm)
   Genes: Slc36a1

1560. usage_prot_Q8K4D7
   prot_pool -> prot_Q8K4D7  (cytoplasm)
   Genes: Plcz1

1561. usage_prot_Q8K4S1
   prot_pool -> prot_Q8K4S1  (cytoplasm)
   Genes: Plce1

1562. usage_prot_Q8K4X7
   prot_pool -> prot_Q8K4X7  (cytoplasm)
   Genes: Agpat4

1563. usage_prot_Q8K596
   prot_pool -> prot_Q8K596  (cytoplasm)
   Genes: Slc8a2

1564. usage_prot_Q8QZR5
   prot_pool -> prot_Q8QZR5  (cytoplasm)
   Genes: Gpt

1565. usage_prot_Q8R000
   prot_pool -> prot_Q8R000  (cytoplasm)
   Genes: Slc51a

1566. usage_prot_Q8R070
   prot_pool -> prot_Q8R070  (cytoplasm)
   Genes: Slc37a1

1567. usage_prot_Q8R071
   prot_pool -> prot_Q8R071  (cytoplasm)
   Genes: Itpka

1568. usage_prot_Q8R084
   prot_pool -> prot_Q8R084  (cytoplasm)
   Genes: Ugt2b1

1569. usage_prot_Q8R086
   prot_pool -> prot_Q8R086  (cytoplasm)
   Genes: Suox

1570. usage_prot_Q8R0F7
   prot_pool -> prot_Q8R0F7  (cytoplasm)
   Genes: Kynu

1571. usage_prot_Q8R0U8
   prot_pool -> prot_Q8R0U8  (cytoplasm)
   Genes: Xylb

1572. usage_prot_Q8R0Z1
   prot_pool -> prot_Q8R0Z1  (cytoplasm)
   Genes: Agmat

1573. usage_prot_Q8R0Z5
   prot_pool -> prot_Q8R0Z5  (cytoplasm)
   Genes: Slc25a28

1574. usage_prot_Q8R123
   prot_pool -> prot_Q8R123  (cytoplasm)
   Genes: Flad1

1575. usage_prot_Q8R139
   prot_pool -> prot_Q8R139  (cytoplasm)
   Genes: Slc29a4

1576. usage_prot_Q8R1K7
   prot_pool -> prot_Q8R1K7  (cytoplasm)
   Genes: Acsm2

1577. usage_prot_Q8R1Q7
   prot_pool -> prot_Q8R1Q7  (cytoplasm)
   Genes: Arg2

1578. usage_prot_Q8R1Q9
   prot_pool -> prot_Q8R1Q9  (cytoplasm)
   Genes: Rbks

1579. usage_prot_Q8R219
   prot_pool -> prot_Q8R219  (cytoplasm)
   Genes: Cda

1580. usage_prot_Q8R2N1
   prot_pool -> prot_Q8R2N1  (cytoplasm)
   Genes: Aqp3

1581. usage_prot_Q8R2Z3
   prot_pool -> prot_Q8R2Z3  (cytoplasm)
   Genes: Slc26a7

1582. usage_prot_Q8R318
   prot_pool -> prot_Q8R318  (cytoplasm)
   Genes: Akr1b10

1583. usage_prot_Q8R3B1
   prot_pool -> prot_Q8R3B1  (cytoplasm)
   Genes: Plcd1

1584. usage_prot_Q8R3H3
   prot_pool -> prot_Q8R3H3  (cytoplasm)
   Genes: Echdc2

1585. usage_prot_Q8R4G6
   prot_pool -> prot_Q8R4G6  (cytoplasm)
   Genes: Mgat5

1586. usage_prot_Q8R4H7
   prot_pool -> prot_Q8R4H7  (cytoplasm)
   Genes: Nags

1587. usage_prot_Q8R4N0
   prot_pool -> prot_Q8R4N0  (cytoplasm)
   Genes: Clybl

1588. usage_prot_Q8R4V3
   prot_pool -> prot_Q8R4V3  (cytoplasm)
   Genes: Acat3

1589. usage_prot_Q8R4X1
   prot_pool -> prot_Q8R4X1  (cytoplasm)
   Genes: Acer1

1590. usage_prot_Q8R5C9
   prot_pool -> prot_Q8R5C9  (cytoplasm)
   Genes: Acacb

1591. usage_prot_Q8VC60
   prot_pool -> prot_Q8VC60  (cytoplasm)
   Genes: Glb1l

1592. usage_prot_Q8VC69
   prot_pool -> prot_Q8VC69  (cytoplasm)
   Genes: Slc22a6

1593. usage_prot_Q8VCA0
   prot_pool -> prot_Q8VCA0  (cytoplasm)
   Genes: Slc22a19

1594. usage_prot_Q8VCA4
   prot_pool -> prot_Q8VCA4  (cytoplasm)
   Genes: Cyp4f15

1595. usage_prot_Q8VCB3
   prot_pool -> prot_Q8VCB3  (cytoplasm)
   Genes: Gys2

1596. usage_prot_Q8VCC1
   prot_pool -> prot_Q8VCC1  (cytoplasm)
   Genes: Hpgd

1597. usage_prot_Q8VCE6
   prot_pool -> prot_Q8VCE6  (cytoplasm)
   Genes: Nt5m

1598. usage_prot_Q8VCF1
   prot_pool -> prot_Q8VCF1  (cytoplasm)
   Genes: Cant1

1599. usage_prot_Q8VCH0
   prot_pool -> prot_Q8VCH0  (cytoplasm)
   Genes: Acaa1b

1600. usage_prot_Q8VCH6
   prot_pool -> prot_Q8VCH6  (cytoplasm)
   Genes: Dhcr24

1601. usage_prot_Q8VCH7
   prot_pool -> prot_Q8VCH7  (cytoplasm)
   Genes: Rdh10

1602. usage_prot_Q8VCN3
   prot_pool -> prot_Q8VCN3  (cytoplasm)
   Genes: Ugt2b37

1603. usage_prot_Q8VCN5
   prot_pool -> prot_Q8VCN5  (cytoplasm)
   Genes: Cth

1604. usage_prot_Q8VCS3
   prot_pool -> prot_Q8VCS3  (cytoplasm)
   Genes: Fam20b

1605. usage_prot_Q8VCT4
   prot_pool -> prot_Q8VCT4  (cytoplasm)
   Genes: Ces1d

1606. usage_prot_Q8VCX1
   prot_pool -> prot_Q8VCX1  (cytoplasm)
   Genes: Akr1d1

1607. usage_prot_Q8VCY5
   prot_pool -> prot_Q8VCY5  (cytoplasm)
   Genes: Slc17a3

1608. usage_prot_Q8VCZ9
   prot_pool -> prot_Q8VCZ9  (cytoplasm)
   Genes: Prodh2

1609. usage_prot_Q8VD53
   prot_pool -> prot_Q8VD53  (cytoplasm)
   Genes: Acer2

1610. usage_prot_Q8VDB9
   prot_pool -> prot_Q8VDB9  (cytoplasm)
   Genes: Slc6a20a

1611. usage_prot_Q8VDE6
   prot_pool -> prot_Q8VDE6  (cytoplasm)
   Genes: Slc22a26

1612. usage_prot_Q8VDF0
   prot_pool -> prot_Q8VDF0  (cytoplasm)
   Genes: B4galnt1

1613. usage_prot_Q8VDG5
   prot_pool -> prot_Q8VDG5  (cytoplasm)
   Genes: Ppcs

1614. usage_prot_Q8VDT1
   prot_pool -> prot_Q8VDT1  (cytoplasm)
   Genes: Slc5a9

1615. usage_prot_Q8VE11
   prot_pool -> prot_Q8VE11  (cytoplasm)
   Genes: Mtmr6

1616. usage_prot_Q8VEK9
   prot_pool -> prot_Q8VEK9  (cytoplasm)
   Genes: Slc15a2

1617. usage_prot_Q8VHL1
   prot_pool -> prot_Q8VHL1  (cytoplasm)
   Genes: Setd7

1618. usage_prot_Q8VI38
   prot_pool -> prot_Q8VI38  (cytoplasm)
   Genes: Gbgt1

1619. usage_prot_Q91UZ1
   prot_pool -> prot_Q91UZ1  (cytoplasm)
   Genes: Plcb4

1620. usage_prot_Q91UZ5
   prot_pool -> prot_Q91UZ5  (cytoplasm)
   Genes: Impa2

1621. usage_prot_Q91VA0
   prot_pool -> prot_Q91VA0  (cytoplasm)
   Genes: Acsm1

1622. usage_prot_Q91VE0
   prot_pool -> prot_Q91VE0  (cytoplasm)
   Genes: Slc27a4

1623. usage_prot_Q91VM9
   prot_pool -> prot_Q91VM9  (cytoplasm)
   Genes: Ppa2

1624. usage_prot_Q91VR2
   prot_pool -> prot_Q91VR2  (cytoplasm)
   Genes: Atp5f1c

1625. usage_prot_Q91W29
   prot_pool -> prot_Q91W29  (cytoplasm)
   Genes: Cox4i2

1626. usage_prot_Q91W87
   prot_pool -> prot_Q91W87  (cytoplasm)
   Genes: Cyp2d22

1627. usage_prot_Q91W97
   prot_pool -> prot_Q91W97  (cytoplasm)
   Genes: Hkdc1

1628. usage_prot_Q91WB2
   prot_pool -> prot_Q91WB2  (cytoplasm)
   Genes: Plpp7

1629. usage_prot_Q91WC9
   prot_pool -> prot_Q91WC9  (cytoplasm)
   Genes: Daglb

1630. usage_prot_Q91WD8
   prot_pool -> prot_Q91WD8  (cytoplasm)
   Genes: Slc24a1

1631. usage_prot_Q91WF7
   prot_pool -> prot_Q91WF7  (cytoplasm)
   Genes: Fig4

1632. usage_prot_Q91WH2
   prot_pool -> prot_Q91WH2  (cytoplasm)
   Genes: Ugt2b38

1633. usage_prot_Q91WK5
   prot_pool -> prot_Q91WK5  (cytoplasm)
   Genes: Gcsh

1634. usage_prot_Q91WL8
   prot_pool -> prot_Q91WL8  (cytoplasm)
   Genes: Wwox

1635. usage_prot_Q91WP8
   prot_pool -> prot_Q91WP8  (cytoplasm)
   Genes: Ndufv3

1636. usage_prot_Q91WR5
   prot_pool -> prot_Q91WR5  (cytoplasm)
   Genes: Akr1c21

1637. usage_prot_Q91WR8
   prot_pool -> prot_Q91WR8  (cytoplasm)
   Genes: Gpx6

1638. usage_prot_Q91WS4
   prot_pool -> prot_Q91WS4  (cytoplasm)
   Genes: Bhmt2

1639. usage_prot_Q91WW7
   prot_pool -> prot_Q91WW7  (cytoplasm)
   Genes: Pnpla3

1640. usage_prot_Q91X34
   prot_pool -> prot_Q91X34  (cytoplasm)
   Genes: Baat

1641. usage_prot_Q91X88
   prot_pool -> prot_Q91X88  (cytoplasm)
   Genes: Pomgnt1

1642. usage_prot_Q91X91
   prot_pool -> prot_Q91X91  (cytoplasm)
   Genes: Qprt

1643. usage_prot_Q91XA9
   prot_pool -> prot_Q91XA9  (cytoplasm)
   Genes: Chia1

1644. usage_prot_Q91XD4
   prot_pool -> prot_Q91XD4  (cytoplasm)
   Genes: Ftcd

1645. usage_prot_Q91XE0
   prot_pool -> prot_Q91XE0  (cytoplasm)
   Genes: Glyat

1646. usage_prot_Q91XU3
   prot_pool -> prot_Q91XU3  (cytoplasm)
   Genes: Pip4k2c

1647. usage_prot_Q91Y63
   prot_pool -> prot_Q91Y63  (cytoplasm)
   Genes: Slc13a3

1648. usage_prot_Q91Z92
   prot_pool -> prot_Q91Z92  (cytoplasm)
   Genes: B3galt6

1649. usage_prot_Q91ZE0
   prot_pool -> prot_Q91ZE0  (cytoplasm)
   Genes: Tmlhe

1650. usage_prot_Q91ZQ1
   prot_pool -> prot_Q91ZQ1  (cytoplasm)
   Genes: Pde6c

1651. usage_prot_Q920G8
   prot_pool -> prot_Q920G8  (cytoplasm)
   Genes: Slc25a37

1652. usage_prot_Q920R6
   prot_pool -> prot_Q920R6  (cytoplasm)
   Genes: Atp6v0a4

1653. usage_prot_Q920V1
   prot_pool -> prot_Q920V1  (cytoplasm)
   Genes: B3galnt1

1654. usage_prot_Q921Q3
   prot_pool -> prot_Q921Q3  (cytoplasm)
   Genes: Alg1

1655. usage_prot_Q921S5
   prot_pool -> prot_Q921S5  (cytoplasm)
   Genes: Atp6v0d1

1656. usage_prot_Q923I7
   prot_pool -> prot_Q923I7  (cytoplasm)
   Genes: Slc5a2

1657. usage_prot_Q924Y0
   prot_pool -> prot_Q924Y0  (cytoplasm)
   Genes: Bbox1

1658. usage_prot_Q99J99
   prot_pool -> prot_Q99J99  (cytoplasm)
   Genes: Mpst

1659. usage_prot_Q99JS7
   prot_pool -> prot_Q99JS7  (cytoplasm)
   Genes: Pon3

1660. usage_prot_Q99JT9
   prot_pool -> prot_Q99JT9  (cytoplasm)
   Genes: Adi1

1661. usage_prot_Q99JY8
   prot_pool -> prot_Q99JY8  (cytoplasm)
   Genes: Plpp3

1662. usage_prot_Q99K89
   prot_pool -> prot_Q99K89  (cytoplasm)
   Genes: Slco1a5

1663. usage_prot_Q99KF4
   prot_pool -> prot_Q99KF4  (cytoplasm)
   Genes: Slc9a1

1664. usage_prot_Q99KF5
   prot_pool -> prot_Q99KF5  (cytoplasm)
   Genes: Hprt1

1665. usage_prot_Q99KT3
   prot_pool -> prot_Q99KT3  (cytoplasm)
   Genes: Slc19a2

1666. usage_prot_Q99KT8
   prot_pool -> prot_Q99KT8  (cytoplasm)
   Genes: Uck2

1667. usage_prot_Q99LC3
   prot_pool -> prot_Q99LC3  (cytoplasm)
   Genes: Ndufa10

1668. usage_prot_Q99LC5
   prot_pool -> prot_Q99LC5  (cytoplasm)
   Genes: Etfa

1669. usage_prot_Q99LV7
   prot_pool -> prot_Q99LV7  (cytoplasm)
   Genes: Pigx

1670. usage_prot_Q99LX3
   prot_pool -> prot_Q99LX3  (cytoplasm)
   Genes: Cyp27a1

1671. usage_prot_Q99ME6
   prot_pool -> prot_Q99ME6  (cytoplasm)
   Genes: Atp1b4

1672. usage_prot_Q99ML6
   prot_pool -> prot_Q99ML6  (cytoplasm)
   Genes: Slc25a2

1673. usage_prot_Q99MY8
   prot_pool -> prot_Q99MY8  (cytoplasm)
   Genes: Ash1l

1674. usage_prot_Q99N16
   prot_pool -> prot_Q99N16  (cytoplasm)
   Genes: Cyp4f18

1675. usage_prot_Q99N19
   prot_pool -> prot_Q99N19  (cytoplasm)
   Genes: Cyp4f13

1676. usage_prot_Q99N99
   prot_pool -> prot_Q99N99  (cytoplasm)
   Genes: Srd5a2

1677. usage_prot_Q99NK7
   prot_pool -> prot_Q99NK7  (cytoplasm)
   Genes: Tyr

1678. usage_prot_Q99P65
   prot_pool -> prot_Q99P65  (cytoplasm)
   Genes: Slc29a3

1679. usage_prot_Q99PD7
   prot_pool -> prot_Q99PD7  (cytoplasm)
   Genes: Slc24a3

1680. usage_prot_Q99PG0
   prot_pool -> prot_Q99PG0  (cytoplasm)
   Genes: Aadac

1681. usage_prot_Q99PI4
   prot_pool -> prot_Q99PI4  (cytoplasm)
   Genes: Lpin3

1682. usage_prot_Q99PL8
   prot_pool -> prot_Q99PL8  (cytoplasm)
   Genes: Slc19a3

1683. usage_prot_Q99PN0
   prot_pool -> prot_Q99PN0  (cytoplasm)
   Genes: Slc5a5

1684. usage_prot_Q9CPP1
   prot_pool -> prot_Q9CPP1  (cytoplasm)
   Genes: Khk

1685. usage_prot_Q9CPP7
   prot_pool -> prot_Q9CPP7  (cytoplasm)
   Genes: Lipf

1686. usage_prot_Q9CPQ8
   prot_pool -> prot_Q9CPQ8  (cytoplasm)
   Genes: Atp5mg

1687. usage_prot_Q9CPT3
   prot_pool -> prot_Q9CPT3  (cytoplasm)
   Genes: Nanp

1688. usage_prot_Q9CPU2
   prot_pool -> prot_Q9CPU2  (cytoplasm)
   Genes: Ndufb2

1689. usage_prot_Q9CPU4
   prot_pool -> prot_Q9CPU4  (cytoplasm)
   Genes: Mgst3

1690. usage_prot_Q9CPY7
   prot_pool -> prot_Q9CPY7  (cytoplasm)
   Genes: Lap3

1691. usage_prot_Q9CQ43
   prot_pool -> prot_Q9CQ43  (cytoplasm)
   Genes: Dut

1692. usage_prot_Q9CQ65
   prot_pool -> prot_Q9CQ65  (cytoplasm)
   Genes: Mtap

1693. usage_prot_Q9CQ75
   prot_pool -> prot_Q9CQ75  (cytoplasm)
   Genes: Ndufa2

1694. usage_prot_Q9CQB4
   prot_pool -> prot_Q9CQB4  (cytoplasm)
   Genes: Uqcrb

1695. usage_prot_Q9CQC2
   prot_pool -> prot_Q9CQC2  (cytoplasm)
   Genes: Clps

1696. usage_prot_Q9CQJ1
   prot_pool -> prot_Q9CQJ1  (cytoplasm)
   Genes: Higd2a

1697. usage_prot_Q9CQQ7
   prot_pool -> prot_Q9CQQ7  (cytoplasm)
   Genes: Atp5pb

1698. usage_prot_Q9CQY9
   prot_pool -> prot_Q9CQY9  (cytoplasm)
   Genes: Ndufc1

1699. usage_prot_Q9CQZ5
   prot_pool -> prot_Q9CQZ5  (cytoplasm)
   Genes: Ndufa6

1700. usage_prot_Q9CQZ6
   prot_pool -> prot_Q9CQZ6  (cytoplasm)
   Genes: Ndufb3

1701. usage_prot_Q9CR61
   prot_pool -> prot_Q9CR61  (cytoplasm)
   Genes: Ndufb7

1702. usage_prot_Q9CR68
   prot_pool -> prot_Q9CR68  (cytoplasm)
   Genes: Uqcrfs1

1703. usage_prot_Q9CR84
   prot_pool -> prot_Q9CR84  (cytoplasm)
   Genes: Atp5mc1

1704. usage_prot_Q9CRA4
   prot_pool -> prot_Q9CRA4  (cytoplasm)
   Genes: Msmo1

1705. usage_prot_Q9CRA7
   prot_pool -> prot_Q9CRA7  (cytoplasm)
   Genes: Dmac2l

1706. usage_prot_Q9CRF4
   prot_pool -> prot_Q9CRF4  (cytoplasm)
   Genes: Oxct1

1707. usage_prot_Q9CS42
   prot_pool -> prot_Q9CS42  (cytoplasm)
   Genes: Prps2

1708. usage_prot_Q9CTE2
   prot_pool -> prot_Q9CTE2  (cytoplasm)
   Genes: Sucla2

1709. usage_prot_Q9CU60
   prot_pool -> prot_Q9CU60  (cytoplasm)
   Genes: Oga

1710. usage_prot_Q9CVN7
   prot_pool -> prot_Q9CVN7  (cytoplasm)
   Genes: Slc26a2

1711. usage_prot_Q9CVX4
   prot_pool -> prot_Q9CVX4  (cytoplasm)
   Genes: Abcc3

1712. usage_prot_Q9CVZ0
   prot_pool -> prot_Q9CVZ0  (cytoplasm)
   Genes: Slc38a4

1713. usage_prot_Q9CWA5
   prot_pool -> prot_Q9CWA5  (cytoplasm)
   Genes: Nme3

1714. usage_prot_Q9CX10
   prot_pool -> prot_Q9CX10  (cytoplasm)
   Genes: Slc25a27

1715. usage_prot_Q9CX98
   prot_pool -> prot_Q9CX98  (cytoplasm)
   Genes: Cyp2u1

1716. usage_prot_Q9CXB2
   prot_pool -> prot_Q9CXB2  (cytoplasm)
   Genes: Slc10a6

1717. usage_prot_Q9CXI0
   prot_pool -> prot_Q9CXI0  (cytoplasm)
   Genes: Coq5

1718. usage_prot_Q9CXI3
   prot_pool -> prot_Q9CXI3  (cytoplasm)
   Genes: Moxd1

1719. usage_prot_Q9CXV1
   prot_pool -> prot_Q9CXV1  (cytoplasm)
   Genes: Sdhd

1720. usage_prot_Q9CXY9
   prot_pool -> prot_Q9CXY9  (cytoplasm)
   Genes: Pigk

1721. usage_prot_Q9CZN7
   prot_pool -> prot_Q9CZN7  (cytoplasm)
   Genes: Shmt2

1722. usage_prot_Q9CZS1
   prot_pool -> prot_Q9CZS1  (cytoplasm)
   Genes: Aldh1b1

1723. usage_prot_Q9D051
   prot_pool -> prot_Q9D051  (cytoplasm)
   Genes: Pdhb

1724. usage_prot_Q9D1E6
   prot_pool -> prot_Q9D1E6  (cytoplasm)
   Genes: Tbcb

1725. usage_prot_Q9D1E8
   prot_pool -> prot_Q9D1E8  (cytoplasm)
   Genes: Agpat5

1726. usage_prot_Q9D1Q4
   prot_pool -> prot_Q9D1Q4  (cytoplasm)
   Genes: Dpm3

1727. usage_prot_Q9D2H1
   prot_pool -> prot_Q9D2H1  (cytoplasm)
   Genes: Cox7b2

1728. usage_prot_Q9D2H2
   prot_pool -> prot_Q9D2H2  (cytoplasm)
   Genes: Ak7

1729. usage_prot_Q9D2Y9
   prot_pool -> prot_Q9D2Y9  (cytoplasm)
   Genes: Elovl7

1730. usage_prot_Q9D306
   prot_pool -> prot_Q9D306  (cytoplasm)
   Genes: Mgat4c

1731. usage_prot_Q9D3B1
   prot_pool -> prot_Q9D3B1  (cytoplasm)
   Genes: Hacd2

1732. usage_prot_Q9D4B1
   prot_pool -> prot_Q9D4B1  (cytoplasm)
   Genes: Sgms2

1733. usage_prot_Q9D4D4
   prot_pool -> prot_Q9D4D4  (cytoplasm)
   Genes: Tktl2

1734. usage_prot_Q9D4F2
   prot_pool -> prot_Q9D4F2  (cytoplasm)
   Genes: Plpp6

1735. usage_prot_Q9D4M9
   prot_pool -> prot_Q9D4M9  (cytoplasm)
   Genes: Galnt15

1736. usage_prot_Q9D4R2
   prot_pool -> prot_Q9D4R2  (cytoplasm)
   Genes: Mgat4d

1737. usage_prot_Q9D4V0
   prot_pool -> prot_Q9D4V0  (cytoplasm)
   Genes: Etnk1

1738. usage_prot_Q9D517
   prot_pool -> prot_Q9D517  (cytoplasm)
   Genes: Agpat3

1739. usage_prot_Q9D593
   prot_pool -> prot_Q9D593  (cytoplasm)
   Genes: Atp6v1e2

1740. usage_prot_Q9D5H4
   prot_pool -> prot_Q9D5H4  (cytoplasm)
   Genes: Ftmt

1741. usage_prot_Q9D6E8
   prot_pool -> prot_Q9D6E8  (cytoplasm)
   Genes: Tymp

1742. usage_prot_Q9D6J5
   prot_pool -> prot_Q9D6J5  (cytoplasm)
   Genes: Ndufb8

1743. usage_prot_Q9D6J6
   prot_pool -> prot_Q9D6J6  (cytoplasm)
   Genes: Ndufv2

1744. usage_prot_Q9D6N1
   prot_pool -> prot_Q9D6N1  (cytoplasm)
   Genes: Ca13

1745. usage_prot_Q9D6X5
   prot_pool -> prot_Q9D6X5  (cytoplasm)
   Genes: Slc52a3

1746. usage_prot_Q9D7X8
   prot_pool -> prot_Q9D7X8  (cytoplasm)
   Genes: Ggct

1747. usage_prot_Q9D816
   prot_pool -> prot_Q9D816  (cytoplasm)
   Genes: Cyp2c55

1748. usage_prot_Q9D819
   prot_pool -> prot_Q9D819  (cytoplasm)
   Genes: Ppa1

1749. usage_prot_Q9D8C9
   prot_pool -> prot_Q9D8C9  (cytoplasm)
   Genes: Pnp2

1750. usage_prot_Q9D8F3
   prot_pool -> prot_Q9D8F3  (cytoplasm)
   Genes: Slc52a2

1751. usage_prot_Q9D939
   prot_pool -> prot_Q9D939  (cytoplasm)
   Genes: Sult1c2

1752. usage_prot_Q9D964
   prot_pool -> prot_Q9D964  (cytoplasm)
   Genes: Gatm

1753. usage_prot_Q9D967
   prot_pool -> prot_Q9D967  (cytoplasm)
   Genes: Mdp1

1754. usage_prot_Q9DA79
   prot_pool -> prot_Q9DA79  (cytoplasm)
   Genes: Dpep3

1755. usage_prot_Q9DAK4
   prot_pool -> prot_Q9DAK4  (cytoplasm)
   Genes: Fabp12

1756. usage_prot_Q9DAK9
   prot_pool -> prot_Q9DAK9  (cytoplasm)
   Genes: Phpt1

1757. usage_prot_Q9DB41
   prot_pool -> prot_Q9DB41  (cytoplasm)
   Genes: Slc25a18

1758. usage_prot_Q9DB77
   prot_pool -> prot_Q9DB77  (cytoplasm)
   Genes: Uqcrc2

1759. usage_prot_Q9DBA8
   prot_pool -> prot_Q9DBA8  (cytoplasm)
   Genes: Amdhd1

1760. usage_prot_Q9DBL7
   prot_pool -> prot_Q9DBL7  (cytoplasm)
   Genes: Coasy

1761. usage_prot_Q9DBT5
   prot_pool -> prot_Q9DBT5  (cytoplasm)
   Genes: Ampd2

1762. usage_prot_Q9DC70
   prot_pool -> prot_Q9DC70  (cytoplasm)
   Genes: Ndufs7

1763. usage_prot_Q9DCC4
   prot_pool -> prot_Q9DCC4  (cytoplasm)
   Genes: Pycr3

1764. usage_prot_Q9DCL9
   prot_pool -> prot_Q9DCL9  (cytoplasm)
   Genes: Paics

1765. usage_prot_Q9DCP2
   prot_pool -> prot_Q9DCP2  (cytoplasm)
   Genes: Slc38a3

1766. usage_prot_Q9DCT2
   prot_pool -> prot_Q9DCT2  (cytoplasm)
   Genes: Ndufs3

1767. usage_prot_Q9DCX2
   prot_pool -> prot_Q9DCX2  (cytoplasm)
   Genes: Atp5pd

1768. usage_prot_Q9DCZ1
   prot_pool -> prot_Q9DCZ1  (cytoplasm)
   Genes: Gmpr

1769. usage_prot_Q9EP78
   prot_pool -> prot_Q9EP78  (cytoplasm)
   Genes: Chst7

1770. usage_prot_Q9EPK3
   prot_pool -> prot_Q9EPK3  (cytoplasm)
   Genes: Ndufb9

1771. usage_prot_Q9EPL0
   prot_pool -> prot_Q9EPL0  (cytoplasm)
   Genes: Xylt2

1772. usage_prot_Q9EPS3
   prot_pool -> prot_Q9EPS3  (cytoplasm)
   Genes: Glce

1773. usage_prot_Q9EQ06
   prot_pool -> prot_Q9EQ06  (cytoplasm)
   Genes: Hsd17b11

1774. usage_prot_Q9EQ08
   prot_pool -> prot_Q9EQ08  (cytoplasm)
   Genes: Sgsh

1775. usage_prot_Q9EQC0
   prot_pool -> prot_Q9EQC0  (cytoplasm)
   Genes: Chst1

1776. usage_prot_Q9EQG9
   prot_pool -> prot_Q9EQG9  (cytoplasm)
   Genes: Cert1

1777. usage_prot_Q9EQH7
   prot_pool -> prot_Q9EQH7  (cytoplasm)
   Genes: Ndst3

1778. usage_prot_Q9EQW4
   prot_pool -> prot_Q9EQW4  (cytoplasm)
   Genes: Cyp3a44

1779. usage_prot_Q9EQW8
   prot_pool -> prot_Q9EQW8  (cytoplasm)
   Genes: Ndst4

1780. usage_prot_Q9ER35
   prot_pool -> prot_Q9ER35  (cytoplasm)
   Genes: Fn3k

1781. usage_prot_Q9ERK6
   prot_pool -> prot_Q9ERK6  (cytoplasm)
   Genes: Phex

1782. usage_prot_Q9ERS2
   prot_pool -> prot_Q9ERS2  (cytoplasm)
   Genes: Ndufa13

1783. usage_prot_Q9ES88
   prot_pool -> prot_Q9ES88  (cytoplasm)
   Genes: Slc13a2

1784. usage_prot_Q9ESG4
   prot_pool -> prot_Q9ESG4  (cytoplasm)
   Genes: Cltrn

1785. usage_prot_Q9ESL0
   prot_pool -> prot_Q9ESL0  (cytoplasm)
   Genes: Oxct2b

1786. usage_prot_Q9ESZ5
   prot_pool -> prot_Q9ESZ5  (cytoplasm)
   Genes: Acaca

1787. usage_prot_Q9JHE4
   prot_pool -> prot_Q9JHE4  (cytoplasm)
   Genes: Gal3st1

1788. usage_prot_Q9JHF7
   prot_pool -> prot_Q9JHF7  (cytoplasm)
   Genes: Hpgds

1789. usage_prot_Q9JHI4
   prot_pool -> prot_Q9JHI4  (cytoplasm)
   Genes: Slc13a1

1790. usage_prot_Q9JHI5
   prot_pool -> prot_Q9JHI5  (cytoplasm)
   Genes: Ivd

1791. usage_prot_Q9JHI9
   prot_pool -> prot_Q9JHI9  (cytoplasm)
   Genes: Slc40a1

1792. usage_prot_Q9JHU9
   prot_pool -> prot_Q9JHU9  (cytoplasm)
   Genes: Isyna1

1793. usage_prot_Q9JI67
   prot_pool -> prot_Q9JI67  (cytoplasm)
   Genes: B3galt5

1794. usage_prot_Q9JJ06
   prot_pool -> prot_Q9JJ06  (cytoplasm)
   Genes: C1galt1

1795. usage_prot_Q9JJ90
   prot_pool -> prot_Q9JJ90  (cytoplasm)
   Genes: Pdxp

1796. usage_prot_Q9JJA0
   prot_pool -> prot_Q9JJA0  (cytoplasm)
   Genes: Gstz1

1797. usage_prot_Q9JJQ0
   prot_pool -> prot_Q9JJQ0  (cytoplasm)
   Genes: Pigb

1798. usage_prot_Q9JJS6
   prot_pool -> prot_Q9JJS6  (cytoplasm)
   Genes: Bco1

1799. usage_prot_Q9JL27
   prot_pool -> prot_Q9JL27  (cytoplasm)
   Genes: Fut2

1800. usage_prot_Q9JL39
   prot_pool -> prot_Q9JL39  (cytoplasm)
   Genes: Abcb11

1801. usage_prot_Q9JL42
   prot_pool -> prot_Q9JL42  (cytoplasm)
   Genes: Abcc2

1802. usage_prot_Q9JL43
   prot_pool -> prot_Q9JL43  (cytoplasm)
   Genes: Abcc5

1803. usage_prot_Q9JM14
   prot_pool -> prot_Q9JM14  (cytoplasm)
   Genes: Nt5c

1804. usage_prot_Q9JMA7
   prot_pool -> prot_Q9JMA7  (cytoplasm)
   Genes: Cyp3a41b

1805. usage_prot_Q9JMA9
   prot_pool -> prot_Q9JMA9  (cytoplasm)
   Genes: Slc6a14

1806. usage_prot_Q9JMK0
   prot_pool -> prot_Q9JMK0  (cytoplasm)
   Genes: B4galt5

1807. usage_prot_Q9QUJ7
   prot_pool -> prot_Q9QUJ7  (cytoplasm)
   Genes: Acsl4

1808. usage_prot_Q9QUL3
   prot_pool -> prot_Q9QUL3  (cytoplasm)
   Genes: Pla2g2e

1809. usage_prot_Q9QUP4
   prot_pool -> prot_Q9QUP4  (cytoplasm)
   Genes: Chst5

1810. usage_prot_Q9QWG7
   prot_pool -> prot_Q9QWG7  (cytoplasm)
   Genes: Sult1b1

1811. usage_prot_Q9QWR8
   prot_pool -> prot_Q9QWR8  (cytoplasm)
   Genes: Naga

1812. usage_prot_Q9QXE6
   prot_pool -> prot_Q9QXE6  (cytoplasm)
   Genes: Mlycd

1813. usage_prot_Q9QXN5
   prot_pool -> prot_Q9QXN5  (cytoplasm)
   Genes: Miox

1814. usage_prot_Q9QXQ1
   prot_pool -> prot_Q9QXQ1  (cytoplasm)
   Genes: Pde7b

1815. usage_prot_Q9QXW9
   prot_pool -> prot_Q9QXW9  (cytoplasm)
   Genes: Slc7a8

1816. usage_prot_Q9QXX3
   prot_pool -> prot_Q9QXX3  (cytoplasm)
   Genes: Pla2g10

1817. usage_prot_Q9QY65
   prot_pool -> prot_Q9QY65  (cytoplasm)
   Genes: Slc12a4

1818. usage_prot_Q9QY93
   prot_pool -> prot_Q9QY93  (cytoplasm)
   Genes: Dctpp1

1819. usage_prot_Q9QYK5
   prot_pool -> prot_Q9QYK5  (cytoplasm)
   Genes: Hs6st1

1820. usage_prot_Q9QZ39
   prot_pool -> prot_Q9QZ39  (cytoplasm)
   Genes: St6galnac1

1821. usage_prot_Q9QZA0
   prot_pool -> prot_Q9QZA0  (cytoplasm)
   Genes: Ca5b

1822. usage_prot_Q9QZD8
   prot_pool -> prot_Q9QZD8  (cytoplasm)
   Genes: Slc25a10

1823. usage_prot_Q9QZS6
   prot_pool -> prot_Q9QZS6  (cytoplasm)
   Genes: Hs3st3b1

1824. usage_prot_Q9QZT4
   prot_pool -> prot_Q9QZT4  (cytoplasm)
   Genes: Pla2g2f

1825. usage_prot_Q9QZZ3
   prot_pool -> prot_Q9QZZ3  (cytoplasm)
   Genes: Crot

1826. usage_prot_Q9R092
   prot_pool -> prot_Q9R092  (cytoplasm)
   Genes: Rdh8

1827. usage_prot_Q9R0M5
   prot_pool -> prot_Q9R0M5  (cytoplasm)
   Genes: Tpk1

1828. usage_prot_Q9R0Q7
   prot_pool -> prot_Q9R0Q7  (cytoplasm)
   Genes: Ptges3

1829. usage_prot_Q9R0Z4
   prot_pool -> prot_Q9R0Z4  (cytoplasm)
   Genes: Ehhadh

1830. usage_prot_Q9R155
   prot_pool -> prot_Q9R155  (cytoplasm)
   Genes: Slc26a4

1831. usage_prot_Q9R1C6
   prot_pool -> prot_Q9R1C6  (cytoplasm)
   Genes: Dgke

1832. usage_prot_Q9R1R8
   prot_pool -> prot_Q9R1R8  (cytoplasm)
   Genes: Rdh11

1833. usage_prot_Q9WU65
   prot_pool -> prot_Q9WU65  (cytoplasm)
   Genes: Gk2

1834. usage_prot_Q9WUJ4
   prot_pool -> prot_Q9WUJ4  (cytoplasm)
   Genes: Slc9a2

1835. usage_prot_Q9WUJ5
   prot_pool -> prot_Q9WUJ5  (cytoplasm)
   Genes: Slc9a3

1836. usage_prot_Q9WUM5
   prot_pool -> prot_Q9WUM5  (cytoplasm)
   Genes: Suclg1

1837. usage_prot_Q9WUZ9
   prot_pool -> prot_Q9WUZ9  (cytoplasm)
   Genes: Entpd5

1838. usage_prot_Q9WV27
   prot_pool -> prot_Q9WV27  (cytoplasm)
   Genes: Atp1a4

1839. usage_prot_Q9WV38
   prot_pool -> prot_Q9WV38  (cytoplasm)
   Genes: Slc2a5

1840. usage_prot_Q9WVC8
   prot_pool -> prot_Q9WVC8  (cytoplasm)
   Genes: Slc26a3

1841. usage_prot_Q9WVF6
   prot_pool -> prot_Q9WVF6  (cytoplasm)
   Genes: Pla2g2d

1842. usage_prot_Q9WVG5
   prot_pool -> prot_Q9WVG5  (cytoplasm)
   Genes: Lipg

1843. usage_prot_Q9WVK8
   prot_pool -> prot_Q9WVK8  (cytoplasm)
   Genes: Cyp46a1

1844. usage_prot_Q9WVL3
   prot_pool -> prot_Q9WVL3  (cytoplasm)
   Genes: Slc12a7

1845. usage_prot_Q9Z0F0
   prot_pool -> prot_Q9Z0F0  (cytoplasm)
   Genes: B3galt4

1846. usage_prot_Q9Z0F5
   prot_pool -> prot_Q9Z0F5  (cytoplasm)
   Genes: Ch25h

1847. usage_prot_Q9Z0L8
   prot_pool -> prot_Q9Z0L8  (cytoplasm)
   Genes: Ggh

1848. usage_prot_Q9Z186
   prot_pool -> prot_Q9Z186  (cytoplasm)
   Genes: G6pc2

1849. usage_prot_Q9Z1B3
   prot_pool -> prot_Q9Z1B3  (cytoplasm)
   Genes: Plcb1

1850. usage_prot_Q9Z1G4
   prot_pool -> prot_Q9Z1G4  (cytoplasm)
   Genes: Atp6v0a1

1851. usage_prot_Q9Z295
   prot_pool -> prot_Q9Z295  (cytoplasm)
   Genes: Slc37a4

1852. usage_prot_Q9Z2A7
   prot_pool -> prot_Q9Z2A7  (cytoplasm)
   Genes: Dgat1

1853. usage_prot_Q9Z2Z9
   prot_pool -> prot_Q9Z2Z9  (cytoplasm)
   Genes: Gfpt2

1854. usage_prot_Q9Z306
   prot_pool -> prot_Q9Z306  (cytoplasm)
   Genes: Slc22a4

1855. usage_prot_R4I3X7
   prot_pool -> prot_R4I3X7  (cytoplasm)
   Genes: Dgka

1856. usage_prot_S4R255
   prot_pool -> prot_S4R255  (cytoplasm)
   Genes: Nos1

1857. usage_prot_S4R2M3
   prot_pool -> prot_S4R2M3  (cytoplasm)
   Genes: Dagla

1858. usage_prot_V5TDK8
   prot_pool -> prot_V5TDK8  (cytoplasm)
   Genes: Pla2g2a

1859. usage_prot_V9GWV0
   prot_pool -> prot_V9GWV0  (cytoplasm)
   Genes: Sult2a6

1860. usage_prot_V9GX56
   prot_pool -> prot_V9GX56  (cytoplasm)
   Genes: Pank2

1861. usage_prot_V9GXI2
   prot_pool -> prot_V9GXI2  (cytoplasm)
   Genes: Elovl4

1862. usage_prot_V9GXV0
   prot_pool -> prot_V9GXV0  (cytoplasm)
   Genes: Idh3b

1863. usage_prot_Z4YJC9
   prot_pool -> prot_Z4YJC9  (cytoplasm)
   Genes: Npc1l1

1864. usage_prot_Z4YLB0
   prot_pool -> prot_Z4YLB0  (cytoplasm)
   Genes: Abo

1865. 3-hydroxyacyl-[acyl-carrier-protein] dehydratase (n-C10:0)
   (R)-3-Hydroxydecanoyl-[acyl-carrier protein] -> H2O + Trans-Dec-2-enoyl-[acyl-carrier protein]  (cytoplasm)
   Genes: Fasn
   KEGG R04535

1866. 3-hydroxyacyl-[acyl-carrier-protein] dehydratase (n-C10:0) (reversible)
   H2O + Trans-Dec-2-enoyl-[acyl-carrier protein] -> (R)-3-Hydroxydecanoyl-[acyl-carrier protein]  (cytoplasm)
   Genes: Fasn
   KEGG R04535

1867. 3-hydroxyacyl-[acyl-carrier-protein] dehydratase (n-C10:0)
   (R)-3-Hydroxydecanoyl-[acyl-carrier protein] -> H2O + Trans-Dec-2-enoyl-[acyl-carrier protein]  (cytoplasm)
   Genes: Htd2
   KEGG R04535

1868. 3-hydroxyacyl-[acyl-carrier-protein] dehydratase (n-C10:0) (reversible)
   H2O + Trans-Dec-2-enoyl-[acyl-carrier protein] -> (R)-3-Hydroxydecanoyl-[acyl-carrier protein]  (cytoplasm)
   Genes: Htd2
   KEGG R04535

1869. 3-oxoacyl-[acyl-carrier-protein] reductase (n-C10:0) (reversible)
   (R)-3-Hydroxydecanoyl-[acyl-carrier protein] + NADP+ -> 3-Oxodecanoyl-[acyl-carrier protein] + H+ + NADPH  (cytoplasm)
   Genes: Fasn
   KEGG R04534

1870. 3-oxoacyl-[acyl-carrier-protein] reductase (n-C10:0)
   3-Oxodecanoyl-[acyl-carrier protein] + H+ + NADPH -> (R)-3-Hydroxydecanoyl-[acyl-carrier protein] + NADP+  (cytoplasm)
   Genes: Fasn
   KEGG R04534

1871. 3-oxoacyl-[acyl-carrier-protein] reductase (n-C10:0) (reversible)
   (R)-3-Hydroxydecanoyl-[acyl-carrier protein] + NADP+ -> 3-Oxodecanoyl-[acyl-carrier protein] + H+ + NADPH  (cytoplasm)
   Genes: Cbr4 and Hsd17b8
   KEGG R04534

1872. 3-oxoacyl-[acyl-carrier-protein] reductase (n-C10:0)
   3-Oxodecanoyl-[acyl-carrier protein] + H+ + NADPH -> (R)-3-Hydroxydecanoyl-[acyl-carrier protein] + NADP+  (cytoplasm)
   Genes: Cbr4 and Hsd17b8
   KEGG R04534

1873. Decanoyl acyl carrier proteinmalonyl CoA C acyltransferase
   H+ + NADH + Trans-Dec-2-enoyl-[acyl-carrier protein] -> Decanoyl-ACP (n-C10:0ACP) + NAD+  (cytoplasm)
   Genes: Fasn
   KEGG R04961

1874. 3-oxoacyl-[acyl-carrier-protein] synthase (n-C12:0)
   Decanoyl-ACP (n-C10:0ACP) + Malonyl-[acyl-carrier protein] -> 3-Oxododecanoyl-[acyl-carrier protein] + Acyl carrier protein + CO2  (cytoplasm)
   Genes: Fasn
   KEGG R04963

1875. 3-oxoacyl-[acyl-carrier-protein] reductase (n-C12:0)
   3-Oxododecanoyl-[acyl-carrier protein] + H+ + NADPH -> (R)-3-Hydroxydodecanoyl-[acyl-carrier protein] + NADP+  (cytoplasm)
   Genes: Fasn
   KEGG R04964

1876. 3-hydroxyacyl-[acyl-carrier-protein] dehydratase (n-C12:0)
   (R)-3-Hydroxydodecanoyl-[acyl-carrier protein] -> H2O + Trans-Dodec-2-enoyl-[acyl-carrier protein]  (cytoplasm)
   Genes: Fasn
   KEGG R04965

1877. 3-hydroxyacyl-[acyl-carrier-protein] dehydratase (n-C12:0) (reversible)
   H2O + Trans-Dodec-2-enoyl-[acyl-carrier protein] -> (R)-3-Hydroxydodecanoyl-[acyl-carrier protein]  (cytoplasm)
   Genes: Fasn
   KEGG R04965

1878. 3-hydroxyacyl-[acyl-carrier-protein] dehydratase (n-C12:0)
   (R)-3-Hydroxydodecanoyl-[acyl-carrier protein] -> H2O + Trans-Dodec-2-enoyl-[acyl-carrier protein]  (cytoplasm)
   Genes: Htd2
   KEGG R04965

1879. 3-hydroxyacyl-[acyl-carrier-protein] dehydratase (n-C12:0) (reversible)
   H2O + Trans-Dodec-2-enoyl-[acyl-carrier protein] -> (R)-3-Hydroxydodecanoyl-[acyl-carrier protein]  (cytoplasm)
   Genes: Htd2
   KEGG R04965

1880. 3-oxoacyl-[acyl-carrier-protein] reductase (n-C12:0) (reversible)
   (R)-3-Hydroxydodecanoyl-[acyl-carrier protein] + NADP+ -> 3-Oxododecanoyl-[acyl-carrier protein] + H+ + NADPH  (cytoplasm)
   Genes: Fasn
   KEGG R04964